One subsystem of Path2Models BMID000000140241, a genome-scale metabolic model of Syntrophus aciditrophicus (strain SB): 24 reactions and 26 genes.
The model assigns no subsystems; reactions are grouped by the KEGG pathway of their KEGG reaction, so a group may be only a fragment of its pathway. Arrows are two-way because the pipeline did not curate directions.

1. R03898, EC 4.2.1.35
   H2O + citraconate(2-) <-> D-erythro-3-methylmalate(2-)  (intracellular)
   Genes: SYN_00091 or SYN_00092
   KEGG R03898

2. (2R,3S)-3-methylmalate:NAD+ oxidoreductase, EC 1.1.1.85, 1.1.1.n5
   NADH(2-) + CO(2) + 2-oxobutanoate <-> D-erythro-3-methylmalate(2-) + NAD(+)  (intracellular)
   Genes: SYN_00088
   KEGG R00994

3. 3-Isopropylmalate:NAD+ oxidoreductase, EC 1.1.1.85
   H(+) + NADH(2-) + (2S)-2-isopropyl-3-oxosuccinate(2-) <-> NAD(+) + (2R,3S)-3-isopropylmalate(2-)  (intracellular)
   Genes: SYN_00088 or MetaCyc_GHXT_2618_MONOMER
   KEGG R04426

4. 3-Isopropylmalate hydro-lyase, EC 4.2.1.33
   (2R,3S)-3-isopropylmalate(2-) <-> 2-isopropylmaleate(2-) + H2O  (intracellular)
   Genes: SYN_00091 or SYN_00092 or MetaCyc_GHXT_2621_MONOMER
   KEGG R04001

5. 2-Isopropylmalate hydro-lyase, EC 4.2.1.33
   (2S)-2-isopropylmalate(2-) <-> 2-isopropylmaleate(2-) + H2O  (intracellular)
   Genes: SYN_00091 or SYN_00092 or MetaCyc_GHXT_2621_MONOMER
   KEGG R03968

6. L-leucine:NAD+ oxidoreductase (deaminating), EC 1.4.1.9
   H(+) + NADH(2-) + NH4(+) + 4-methyl-2-oxopentanoate <-> L-leucine zwitterion + H2O + NAD(+)  (intracellular)
   Genes: SYN_03154 or SYN_03155
   KEGG R01088

7. L-Leucine:2-oxoglutarate aminotransferase, EC 2.6.1.42, 2.6.1.6, 2.6.1.67
   4-methyl-2-oxopentanoate + L-glutamate <-> L-leucine zwitterion + 2-oxoglutarate  (intracellular)
   Genes: SYN_03154 or SYN_03155 or MetaCyc_GHXT_857_MONOMER or MetaCyc_GHXT_858_MONOMER
   KEGG R01090

8. L-Valine:2-oxoglutarate aminotransferase, EC 2.6.1.42, 2.6.1.6
   3-methyl-2-oxobutanoate + L-glutamate <-> L-valine zwitterion + 2-oxoglutarate  (intracellular)
   Genes: SYN_03154 or SYN_03155 or MetaCyc_GHXT_857_MONOMER or MetaCyc_GHXT_858_MONOMER
   KEGG R01214

9. L-Isoleucine:2-oxoglutarate aminotransferase, EC 2.6.1.42, 2.6.1.67
   2-oxoglutarate + L-isoleucine zwitterion <-> (S)-3-methyl-2-oxovalerate + L-glutamate  (intracellular)
   Genes: SYN_03154 or SYN_03155 or MetaCyc_GHXT_857_MONOMER or MetaCyc_GHXT_858_MONOMER
   KEGG R02199

10. (R)-2,3-Dihydroxy-3-methylpentanoate hydro-lyase, EC 4.2.1.9
   H2O + (S)-3-methyl-2-oxovalerate <-> (2R,3R)-2,3-dihydroxy-3-methylpentanoate  (intracellular)
   Genes: SYN_01708 or MetaCyc_GHXT_3025_MONOMER
   KEGG R05070

11. (R)-2,3-Dihydroxy-3-methylpentanoate:NADP+ oxidoreductase (isomerizing), EC 1.1.1.86
   H(+) + (R)-3-hydroxy-3-methyl-2-oxopentanoate + NADPH <-> (2R,3R)-2,3-dihydroxy-3-methylpentanoate + NADP(+)  (intracellular)
   Genes: SYN_01709
   KEGG R05068

12. (R)-2,3-Dihydroxy-3-methylbutanoate:NADP+ oxidoreductase (isomerizing), EC 1.1.1.86
   H(+) + 3-hydroxy-3-methyl-2-oxobutanoate + NADPH <-> NADP(+) + 2,3-dihydroxy-3-methylbutanoate  (intracellular)
   Genes: SYN_01709
   KEGG R04440

13. 2,3-Dihydroxy-3-methylbutanoate hydro-lyase, EC 4.2.1.9
   2,3-dihydroxy-3-methylbutanoate <-> H2O + 3-methyl-2-oxobutanoate  (intracellular)
   Genes: SYN_01708 or MetaCyc_GHXT_3025_MONOMER
   KEGG R01209, R04441

14. acetyl-CoA:3-methyl-2-oxobutanoate C-acetyltransferase (thioester-hydrolysing, carboxymethyl-forming), EC 2.3.3.13, 4.1.3.12
   H2O + acetyl-CoA(4-) + 3-methyl-2-oxobutanoate <-> H(+) + CoA + (2S)-2-isopropylmalate(2-)  (intracellular)
   Genes: SYN_00090 or SYN_02194 or MetaCyc_GHXT_1774_MONOMER or MetaCyc_GHXT_2620_MONOMER
   KEGG R01213

15. L-Valine:pyruvate aminotransferase, EC 2.6.1.66
   3-methyl-2-oxobutanoate + L-alanine zwitterion <-> L-valine zwitterion + pyruvate  (intracellular)
   Genes: SYN_03154 or SYN_03155
   KEGG R01215

16. pyruvate:2-oxobutanoate acetaldehydetransferase (decarboxylating), EC 2.2.1.6, 4.1.3.18
   H(+) + 2-oxobutanoate + pyruvate <-> (S)-2-hydroxy-2-ethyl-3-oxobutanoate + CO(2)  (intracellular)
   Genes: SYN_01710 or SYN_01711 or SYN_01712 or SYN_01713 or SYN_01965 or MetaCyc_GHXT_2570_MONOMER or MetaCyc_GHXT_3020_MONOMER or MetaCyc_GHXT_3021_MONOMER or MetaCyc_GHXT_3022_MONOMER or MetaCyc_GHXT_3023_MONOMER
   KEGG R08648

17. (S)-2-Aceto-2-hydroxybutanoate:NADP+ oxidoreductase (isomerizing), EC 1.1.1.86, 5.4.99.3
   (S)-2-hydroxy-2-ethyl-3-oxobutanoate <-> (R)-3-hydroxy-3-methyl-2-oxopentanoate  (intracellular)
   Genes: SYN_01709
   KEGG R05069

18. pyruvate:pyruvate acetaldehydetransferase (decarboxylating), EC 2.2.1.6, 4.1.3.18
   H(+) + 2 pyruvate <-> CO(2) + 2-acetyllactate  (intracellular)
   Genes: SYN_01710 or SYN_01711 or SYN_01712 or SYN_01713 or SYN_01965 or MetaCyc_GHXT_2570_MONOMER or MetaCyc_GHXT_3020_MONOMER or MetaCyc_GHXT_3021_MONOMER or MetaCyc_GHXT_3022_MONOMER or MetaCyc_GHXT_3023_MONOMER
   KEGG R00006, R00226

19. 2-Acetolactate methylmutase, EC 1.1.1.86, 5.4.99.3
   3-hydroxy-3-methyl-2-oxobutanoate <-> 2-acetyllactate  (intracellular)
   Genes: SYN_01709
   KEGG R03052, R05071

20. R01652, EC 1.1.1.85
   H(+) + (2S)-2-isopropyl-3-oxosuccinate(2-) <-> CO(2) + 4-methyl-2-oxopentanoate  (intracellular)
   Genes: SYN_00088
   KEGG R01652

21. L-Valine:NAD+ oxidoreductase(deaminating), EC 1.4.1.23, 1.4.1.9
   H(+) + NADH(2-) + NH4(+) + 3-methyl-2-oxobutanoate <-> L-valine zwitterion + H2O + NAD(+)  (intracellular)
   Genes: SYN_03154 or SYN_03155
   KEGG R01434

22. L-Isoleucine:NAD+ oxidoreductase(deaminating), EC 1.4.1.9
   H2O + L-isoleucine zwitterion + NAD(+) <-> H(+) + NADH(2-) + NH4(+) + (S)-3-methyl-2-oxovalerate  (intracellular)
   Genes: SYN_03154 or SYN_03155
   KEGG R02196

23. L-threonine ammonia-lyase (2-oxobutanoate-forming), EC 4.3.1.19
   NH4(+) + 2-oxobutanoate <-> L-threonine zwitterion  (intracellular)
   KEGG R00996

24. (R)-2-Methylmalate hydro-lyase, EC 4.2.1.35
   H2O + citraconate(2-) <-> D-citramalate(2-)  (intracellular)
   Genes: SYN_00091 or SYN_00092
   KEGG R03896

Genes: SYN_03154, SYN_03155, MetaCyc_GHXT_857_MONOMER, MetaCyc_GHXT_858_MONOMER, SYN_00091, SYN_00092, SYN_00088, SYN_01709, MetaCyc_GHXT_2621_MONOMER, MetaCyc_GHXT_2618_MONOMER, SYN_00090, SYN_02194, MetaCyc_GHXT_1774_MONOMER, MetaCyc_GHXT_2620_MONOMER, SYN_01708, MetaCyc_GHXT_3025_MONOMER, SYN_01710, SYN_01711, SYN_01712, SYN_01713, SYN_01965, MetaCyc_GHXT_2570_MONOMER, MetaCyc_GHXT_3020_MONOMER, MetaCyc_GHXT_3021_MONOMER, MetaCyc_GHXT_3022_MONOMER, MetaCyc_GHXT_3023_MONOMER

Subsystem: Valine, leucine and isoleucine biosynthesis